Organism: Saccharomyces cerevisiae S288C
Source: YMDB

Reactions of these enzymes among the pathway's metabolites:
1. PA(15:1(11Z)/15:1(9Z)) + Hydrogen Ion + Cytidine triphosphate => Pyrophosphate + CDP-DG(15:1(11Z)/15:1(9Z)); enzyme: Phosphatidate cytidylyltransferase (CDS1), Phosphatidate cytidylyltransferase, mitochondrial (TAM41)
2. CDP-DG(15:1(11Z)/15:1(9Z)) + Glycerol 3-phosphate => PGP(15:1(11Z)/15:1(9Z)) + Hydrogen Ion + Cytidine monophosphate; enzyme: CDP-diacylglycerol--glycerol-3-phosphate 3-phosphatidyltransferase (PGS1)
3. PGP(15:1(11Z)/15:1(9Z)) + Water => Phosphate + PG(15:1(11Z)/15:1(9Z)); enzyme: Phosphatidylglycerophosphatase GEP4, mitochondrial (GEP4)
4. PG(15:1(11Z)/15:1(9Z)) + CDP-DG(16:1(11Z)/18:1(9Z)) => Cytidine monophosphate + Hydrogen Ion + CL(15:1(11Z)/15:1(9Z)/16:1(11Z)/18:1(9Z)); enzyme: Cardiolipin synthase (CRD1)
5. CL(15:1(11Z)/15:1(9Z)/16:1(11Z)/18:1(9Z)) => 1-MLCL(0:0/16:0/16:0/16:0); enzyme: Cld1p (N1P9W4)
6. 2-MLCL(16:0/16:0/16:0/0:0) => CL(15:1(11Z)/15:1(9Z)/16:1(11Z)/18:1(9Z)); enzyme: Taz1p (N1NWI7)

Proteins:
Probable 1-acyl-sn-glycerol-3-phosphate acyltransferase (SLC1, YDL052C, P33333); Glycerol-3-phosphate O-acyltransferase 1 (GPT1, YBL011W, P32784); Glycerol-3-phosphate O-acyltransferase 2 (GPT2, YKR067W, P36148); Lysophospholipid acyltransferase (ALE1, YOR175C, Q08548); CDP-diacylglycerol--glycerol-3-phosphate 3-phosphatidyltransferase (PGS1, YCL004W, P25578); Phosphatidate cytidylyltransferase (CDS1, YBR029C, P38221); Cardiolipin synthase (CRD1, YDL142C, Q07560); Lipase 5 (TGL5, YOR081C, Q12043); Lipase 4 (TGL4, YKR089C, P36165); Phosphatidylglycerophosphatase GEP4, mitochondrial (GEP4, YHR100C, P38812); Taz1p (N1NWI7); Cld1p (N1P9W4); Mitochondrial distribution and morphology protein 35 (MDM35, YKL053C-A, O60200); Mitochondrial distribution and morphology protein 10 (MDM10, YAL010C, P18409); Maintenance of mitochondrial morphology protein 1 (MMM1, YLL006W, P41800); Mitochondrial distribution and morphology protein 34 (MDM34, YGL219C, P53083); Phosphatidate cytidylyltransferase, mitochondrial (TAM41, YGR046W, P53230); Protein UPS1, mitochondrial (UPS1, YLR193C, Q05776); Lysophosphatidic acid:oleoyl-CoA acyltransferase 1 (LOA1, YPR139C, Q06508); Mitochondrial distribution and morphology protein 12 (MDM12, YOL009C, Q92328)

Metabolites:
Coenzyme A; Glycerol 3-phosphate; Pyrophosphate; LPA(16:0/0:0); Cytidine triphosphate; Palmityl-CoA; Dihydroxyacetone phosphate; Cytidine monophosphate; NADPH; NADP; hexadec-2-enoyl-CoA; palmitoyl-CoA; hydron; water; phosphate; PA(16:0/16:1(9Z)); CL(15:1(11Z)/15:1(9Z)/16:1(11Z)/18:1(9Z)); 1-MLCL(0:0/16:0/16:0/16:0); 2-MLCL(16:0/16:0/16:0/0:0); CDP-DG(15:1(11Z)/15:1(9Z)); CDP-DG(16:1(11Z)/18:1(9Z)); PA(15:1(11Z)/15:1(9Z)); PGP(15:1(11Z)/15:1(9Z)); PG(15:1(11Z)/15:1(9Z)); Glycerone phosphate

Pathway: Cardiolipin Biosynthesis CL(15:1(11Z)/15:1(9Z)/16:1(11Z)/18:1(9Z)) (PW011951)